One subsystem of AGORA2 Streptococcus agalactiae CCUG 37741, a genome-scale metabolic model of Streptococcus agalactiae CCUG 37741, version 2.01: 18 reactions and 25 genes.

reaction | equation | compartment | EC | gene rule | PMID
1-Pyrroline-4-hydroxy-2-carboxylate aminohydrolase (decyclizing) | 1-Pyrroline-4-hydroxy-2-carboxylate + H2O + H+ <=> 2,5-Dioxopentanoate + Ammonium | cytosol | 3.5.4.22 | SAG0064_RS115580 | -
5-deoxyadenosine nuclosidase | 5-Deoxyadenosine + H2O => 5-deoxyribose + Adenine | cytosol | - | - | -
Adenosylmethionine Decarboxylase | S-Adenosyl-L-methionine + H+ => S-Adenosylmethioninamine + CO2 | cytosol | 4.1.1.50 | - | -
L-Arginine:glycine amidinotransferase | 4-Aminobutanoate + L-arginine <=> 4-Guanidinobutanoate + Ornithine | cytosol | - | SAG0064_RS113160 or SAG0064_RS118090 or fsa | -
ornithine transaminase | 2-Oxoglutarate + Ornithine => L-Glutamate 5-semialdehyde + L-glutamate | cytosol | 2.6.1.13 | - | -
glutamate 5-kinase | ATP + L-glutamate => ADP + L-Glutamate 5-phosphate | cytosol | 2.7.2.11 | 1154813.3.704.peg | -
Arginine deiminase | L-arginine + H2O => L-citrulline + Ammonium | cytosol | 3.5.3.6 | (WP_000194841.1 or SAG0064_RS119525) or (WP_000194841.1 or SAG0064_RS119525) | -
Carbamate kinase | ATP + CO2 + Ammonium <=> ADP + Carbamoyl phosphate + 2 H+ | cytosol | 2.7.2.2 | SAG0064_RS119540 or arcC or SAG0064_RS119340 or WP_000237848.1 | -
N-acetylornithine carbamoyltransferase | N(2)-acetyl-L-ornithine + Carbamoyl phosphate => N-Acetyl-L-citrulline + phosphate | cytosol | 2.1.3.9 | SAG0064_RS117835 or QOR44_RS01290 or QOR44_RS01285 or tkt | -
Creatinine iminohydrolase | creatinine + H2O + H+ <=> N-Methylhydantoin + Ammonium | cytosol | - | SAG0064_RS115570 | -
L-Erythro-4-Hydroxyglutamate:2-Oxoglutarate Aminotransferase | 2-Oxoglutarate + erythro-4-hydroxy-L-glutamate(1-) => 4-hydroxy-2-oxoglutarate(2-) + L-glutamate | cytosol | 2.6.1.1 | SAG0064_RS120145 or QOR44_RS02875 | -
2-dehydro-3-deoxy-phosphogluconate aldolase | 4-hydroxy-2-oxoglutarate(2-) <=> glyoxylate + Pyruvate | cytosol | 4.1.2.14 | ((SAG0064_RS112935 or SAG0064_RS115805) and (SAG0064_RS115805 or SAG0064_RS112935)) or (SAG0064_RS115805 or SAG0064_RS112935) | -
gamma-glutamyl-gamma aminobutyric acid dehydrogenase | gamma-glutamyl-gamma-butyraldehyde + H2O + NADP+ <=> gamma-glutamyl-gamma aminobutyric acid + 2 H+ + NADPH | cytosol | 1.2.1.- | WP_000542446.1 or SAG0064_RS116830 | -
Gamma-glutamyl-gamma aminobutyric acid dehydrogenase, NAD | gamma-glutamyl-gamma-butyraldehyde + H2O + NAD+ <=> gamma-glutamyl-gamma aminobutyric acid + 2 H+ + NADH | cytosol | 1.2.1.- | WP_000542446.1 or SAG0064_RS116830 | -
methylthioadenosine nucleosidase | 5-Methylthioadenosine + H2O => 5-Methylthio-D-ribose + Adenine | cytosol | 3.2.2.16 | SAG0064_RS118950 and SAG0064_RS118950 | -
L-ProlineNADP+ 5-oxidoreductase | NADP+ + L-proline <=> 1-Pyrroline-5-carboxylate + 2 H+ + NADPH | cytosol | 1.5.1.2 | WP_001865901.1 or SAG0064_RS111275 | -
L-ProlineNAD+ 5-Oxidoreductase | NAD+ + L-proline => 1-Pyrroline-5-carboxylate + 2 H+ + NADH | cytosol | 1.5.1.2, 1.5.99.8 | SAG0064_RS111275 or WP_001865901.1 | -
Succinylarginine dihydrolase | 2 H2O + 2 H+ + N2-Succinyl-L-arginine => CO2 + 2 Ammonium + N2-Succinyl-L-ornithine | cytosol | 2.6.1.69 | SAG0064_RS119525 or WP_000194841.1 | -

Subsystem: Arginine and proline metabolism